172827.0 (lanl/friendlyNets): Vitamin B6 metabolism
Organism: Meiothermus taiwanensis
7 reactions and 5 genes.
The model file names no subsystems; reactions are grouped by the subsystem or pathway that their identifiers have in BiGG, VMH, KEGG or MetaCyc, so a group may be only a fragment of its pathway.

1. ATP:pyridoxal 5'-phosphotransferase, EC 2.7.1.35
   Pyridoxal + ATP → ADP + Pyridoxal phosphate + H+  (cytosol)
   Genes: WP_027887406.1

2. O-Phospho-4-hydroxy-L-threonine phospho-lyase (adding water), EC 4.2.3.1
   4-(Phosphonooxy)-threonine + H2O → 4-Hydroxy-L-threonine + Phosphate  (cytosol)
   Genes: WP_027887535.1

3. ATP:pyridoxine 5'-phosphotransferase, EC 2.7.1.-, 2.7.1.35
   Pyridoxol + ATP → Pyridoxine phosphate + ADP + H+  (cytosol)
   Genes: WP_027887406.1

4. Pyridoxine 5-phosphate:oxygen oxidoreductase (deaminating), EC 1.4.3.5
   O2 + Pyridoxine phosphate → Pyridoxal phosphate + H2O2  (cytosol)
   Genes: WP_027886591.1

5. ATP:pyridoxal 5'-phosphotransferase, EC 2.7.1.35
   PM + ATP → ADP + H+ + Pyridoxamine phosphate  (cytosol)
   Genes: WP_027887406.1

6. Pyridoxamine-5'-phosphate:oxygen oxidoreductase (deaminating), EC 1.4.3.5
   Pyridoxamine phosphate + H2O + O2 → Pyridoxal phosphate + H2O2 + NH3  (cytosol)
   Genes: WP_027886591.1

7. Pyridoxal 5-phosphate synthase
   L-Glutamine + Glyceraldehyde3-phosphate + D-Ribulose5-phosphate → 3 H2O + Phosphate + Pyridoxal phosphate + L-Glutamate + H+  (cytosol)
   Genes: WP_027886855.1 or WP_027886857.1